Model Exported from COBRA Toolbox (emilpaulitz/PCM): Water-water cycle (part 7 of 43)
Organism: an organism or community that the file does not name
1219 reactions and 68 genes.

- O2, oxygen + Reduced ferredoxin + 0.0101866 prot_G00054 + 0.0133628 prot_G00063 + 0.0144818 prot_G00197 + 0.00779213 prot_G00226 + 0.00905254 prot_G00259 + 0.0110078 prot_G00452 + 0.00900086 prot_G00552 + 0.00904034 prot_G00745 + 0.0137037 prot_G01172 + 0.0110085 prot_G01453 + 0.0500043 prot_G01563 + 0.0496691 prot_G01590 + 0.00296727 prot_P56768 + 0.00359532 prot_P56769 + 0.00648722 prot_P62090 => Oxidized ferredoxin + Superoxide in the chloroplast. Mehler reaction, oxygen reduction from PSI (EC 1.97.1.12), encoded by ATIshikawa_CG10660 and ATIshikawa_CG10670 and ATIshikawa_1G12090 and ATIshikawa_1G17260 and ATIshikawa_1G37180 and ATIshikawa_1G38110 and ATIshikawa_1G51060 and ATIshikawa_2G20310 and ATIshikawa_2G45920 and ATIshikawa_3G25250 and ATIshikawa_4G20040 and ATIshikawa_5G62350 and AtCg00510 and AtCg00630 and AtCg01060.
- Oxidized ferredoxin + Photon + Reduced plastocyanin + 0.0101866 prot_G00054 + 0.0133628 prot_G00063 + 0.0144818 prot_G00197 + 0.00779213 prot_G00226 + 0.00905254 prot_G00259 + 0.0110078 prot_G00452 + 0.00900086 prot_G00552 + 0.00904034 prot_G00745 + 0.0137037 prot_G01172 + 0.0110085 prot_G01453 + 0.0500043 prot_G01563 + 0.0496691 prot_G01590 + 0.00296727 prot_P56768 + 0.00359532 prot_P56769 + 0.00648722 prot_P62090 => Reduced ferredoxin + Oxidized plastocyanin in the chloroplast. photosystem I (EC 1.97.1.12), encoded by ATIshikawa_CG10660 and ATIshikawa_CG10670 and ATIshikawa_1G12090 and ATIshikawa_1G17260 and ATIshikawa_1G37180 and ATIshikawa_1G38110 and ATIshikawa_1G51060 and ATIshikawa_2G20310 and ATIshikawa_2G45920 and ATIshikawa_3G25250 and ATIshikawa_4G20040 and ATIshikawa_5G62350 and AtCg00510 and AtCg00630 and AtCg01060. KEGG R09542; MetaNetX MNXR112961.
- O2, oxygen + Reduced ferredoxin + 0.0101866 prot_G00054 + 0.0133628 prot_G00063 + 0.0144818 prot_G00197 + 0.00779213 prot_G00226 + 0.00905254 prot_G00259 + 0.0110078 prot_G00452 + 0.00900086 prot_G00552 + 0.00904034 prot_G00745 + 0.0137037 prot_G01172 + 0.0110085 prot_G01453 + 0.0500043 prot_G01560 + 0.0496691 prot_G01585 + 0.00296727 prot_P56768 + 0.00359532 prot_P56769 + 0.00648722 prot_P62090 => Oxidized ferredoxin + Superoxide in the chloroplast. Mehler reaction, oxygen reduction from PSI (EC 1.97.1.12), encoded by ATIshikawa_CG10470 and ATIshikawa_CG10810 and ATIshikawa_1G12090 and ATIshikawa_1G17260 and ATIshikawa_1G37180 and ATIshikawa_1G38110 and ATIshikawa_1G51060 and ATIshikawa_2G20310 and ATIshikawa_2G45920 and ATIshikawa_3G25250 and ATIshikawa_4G20040 and ATIshikawa_5G62350 and AtCg00510 and AtCg00630 and AtCg01060.
- Oxidized ferredoxin + Photon + Reduced plastocyanin + 0.0101866 prot_G00054 + 0.0133628 prot_G00063 + 0.0144818 prot_G00197 + 0.00779213 prot_G00226 + 0.00905254 prot_G00259 + 0.0110078 prot_G00452 + 0.00900086 prot_G00552 + 0.00904034 prot_G00745 + 0.0137037 prot_G01172 + 0.0110085 prot_G01453 + 0.0500043 prot_G01560 + 0.0496691 prot_G01585 + 0.00296727 prot_P56768 + 0.00359532 prot_P56769 + 0.00648722 prot_P62090 => Reduced ferredoxin + Oxidized plastocyanin in the chloroplast. photosystem I (EC 1.97.1.12), encoded by ATIshikawa_CG10470 and ATIshikawa_CG10810 and ATIshikawa_1G12090 and ATIshikawa_1G17260 and ATIshikawa_1G37180 and ATIshikawa_1G38110 and ATIshikawa_1G51060 and ATIshikawa_2G20310 and ATIshikawa_2G45920 and ATIshikawa_3G25250 and ATIshikawa_4G20040 and ATIshikawa_5G62350 and AtCg00510 and AtCg00630 and AtCg01060. KEGG R09542; MetaNetX MNXR112961.
- O2, oxygen + Reduced ferredoxin + 0.0101866 prot_G00054 + 0.0144818 prot_G00197 + 0.00779213 prot_G00226 + 0.00905254 prot_G00259 + 0.0110078 prot_G00452 + 0.00904034 prot_G00745 + 0.00885587 prot_G01035 + 0.01352 prot_G01166 + 0.0137037 prot_G01172 + 0.0110085 prot_G01453 + 0.0500043 prot_G01563 + 0.0425739 prot_G01584 + 0.00296727 prot_P56768 + 0.00359532 prot_P56769 + 0.00648722 prot_P62090 => Oxidized ferredoxin + Superoxide in the chloroplast. Mehler reaction, oxygen reduction from PSI (EC 1.97.1.12), encoded by ATIshikawa_CG10460 and ATIshikawa_CG10670 and ATIshikawa_1G17260 and ATIshikawa_1G37180 and ATIshikawa_1G38110 and ATIshikawa_1G51060 and ATIshikawa_2G45920 and ATIshikawa_3G25250 and ATIshikawa_4G13100 and ATIshikawa_4G20040 and ATIshikawa_4G36410 and ATIshikawa_5G62350 and AtCg00510 and AtCg00630 and AtCg01060.
- Oxidized ferredoxin + Photon + Reduced plastocyanin + 0.0101866 prot_G00054 + 0.0144818 prot_G00197 + 0.00779213 prot_G00226 + 0.00905254 prot_G00259 + 0.0110078 prot_G00452 + 0.00904034 prot_G00745 + 0.00885587 prot_G01035 + 0.01352 prot_G01166 + 0.0137037 prot_G01172 + 0.0110085 prot_G01453 + 0.0500043 prot_G01563 + 0.0425739 prot_G01584 + 0.00296727 prot_P56768 + 0.00359532 prot_P56769 + 0.00648722 prot_P62090 => Reduced ferredoxin + Oxidized plastocyanin in the chloroplast. photosystem I (EC 1.97.1.12), encoded by ATIshikawa_CG10460 and ATIshikawa_CG10670 and ATIshikawa_1G17260 and ATIshikawa_1G37180 and ATIshikawa_1G38110 and ATIshikawa_1G51060 and ATIshikawa_2G45920 and ATIshikawa_3G25250 and ATIshikawa_4G13100 and ATIshikawa_4G20040 and ATIshikawa_4G36410 and ATIshikawa_5G62350 and AtCg00510 and AtCg00630 and AtCg01060. KEGG R09542; MetaNetX MNXR112961.
- O2, oxygen + Reduced ferredoxin + 0.0101866 prot_G00054 + 0.0133628 prot_G00063 + 0.0144818 prot_G00197 + 0.00779213 prot_G00226 + 0.00905254 prot_G00259 + 0.0110078 prot_G00452 + 0.00900086 prot_G00552 + 0.00904034 prot_G00745 + 0.0137037 prot_G01172 + 0.0110085 prot_G01453 + 0.0425739 prot_G01584 + 0.0500043 prot_G01637 + 0.00296727 prot_P56768 + 0.00359532 prot_P56769 + 0.00648722 prot_P62090 => Oxidized ferredoxin + Superoxide in the chloroplast. Mehler reaction, oxygen reduction from PSI (EC 1.97.1.12), encoded by ATIshikawa_CG10460 and ATIshikawa_CG10820 and ATIshikawa_1G12090 and ATIshikawa_1G17260 and ATIshikawa_1G37180 and ATIshikawa_1G38110 and ATIshikawa_1G51060 and ATIshikawa_2G20310 and ATIshikawa_2G45920 and ATIshikawa_3G25250 and ATIshikawa_4G20040 and ATIshikawa_5G62350 and AtCg00510 and AtCg00630 and AtCg01060.
- Oxidized ferredoxin + Photon + Reduced plastocyanin + 0.0101866 prot_G00054 + 0.0133628 prot_G00063 + 0.0144818 prot_G00197 + 0.00779213 prot_G00226 + 0.00905254 prot_G00259 + 0.0110078 prot_G00452 + 0.00900086 prot_G00552 + 0.00904034 prot_G00745 + 0.0137037 prot_G01172 + 0.0110085 prot_G01453 + 0.0425739 prot_G01584 + 0.0500043 prot_G01637 + 0.00296727 prot_P56768 + 0.00359532 prot_P56769 + 0.00648722 prot_P62090 => Reduced ferredoxin + Oxidized plastocyanin in the chloroplast. photosystem I (EC 1.97.1.12), encoded by ATIshikawa_CG10460 and ATIshikawa_CG10820 and ATIshikawa_1G12090 and ATIshikawa_1G17260 and ATIshikawa_1G37180 and ATIshikawa_1G38110 and ATIshikawa_1G51060 and ATIshikawa_2G20310 and ATIshikawa_2G45920 and ATIshikawa_3G25250 and ATIshikawa_4G20040 and ATIshikawa_5G62350 and AtCg00510 and AtCg00630 and AtCg01060. KEGG R09542; MetaNetX MNXR112961.
- O2, oxygen + Reduced ferredoxin + 0.0101866 prot_G00054 + 0.0133628 prot_G00063 + 0.0144818 prot_G00197 + 0.00779213 prot_G00226 + 0.00905254 prot_G00259 + 0.0110078 prot_G00452 + 0.00900086 prot_G00552 + 0.00904034 prot_G00745 + 0.0137037 prot_G01172 + 0.0110085 prot_G01453 + 0.0965432 prot_G01565 + 0.0498457 prot_G01674 + 0.00296727 prot_P56768 + 0.00359532 prot_P56769 + 0.00648722 prot_P62090 => Oxidized ferredoxin + Superoxide in the chloroplast. Mehler reaction, oxygen reduction from PSI (EC 1.97.1.12), encoded by ATIshikawa_CG10320 and ATIshikawa_CG10950 and ATIshikawa_1G12090 and ATIshikawa_1G17260 and ATIshikawa_1G37180 and ATIshikawa_1G38110 and ATIshikawa_1G51060 and ATIshikawa_2G20310 and ATIshikawa_2G45920 and ATIshikawa_3G25250 and ATIshikawa_4G20040 and ATIshikawa_5G62350 and AtCg00510 and AtCg00630 and AtCg01060.
- Oxidized ferredoxin + Photon + Reduced plastocyanin + 0.0101866 prot_G00054 + 0.0133628 prot_G00063 + 0.0144818 prot_G00197 + 0.00779213 prot_G00226 + 0.00905254 prot_G00259 + 0.0110078 prot_G00452 + 0.00900086 prot_G00552 + 0.00904034 prot_G00745 + 0.0137037 prot_G01172 + 0.0110085 prot_G01453 + 0.0965432 prot_G01565 + 0.0498457 prot_G01674 + 0.00296727 prot_P56768 + 0.00359532 prot_P56769 + 0.00648722 prot_P62090 => Reduced ferredoxin + Oxidized plastocyanin in the chloroplast. photosystem I (EC 1.97.1.12), encoded by ATIshikawa_CG10320 and ATIshikawa_CG10950 and ATIshikawa_1G12090 and ATIshikawa_1G17260 and ATIshikawa_1G37180 and ATIshikawa_1G38110 and ATIshikawa_1G51060 and ATIshikawa_2G20310 and ATIshikawa_2G45920 and ATIshikawa_3G25250 and ATIshikawa_4G20040 and ATIshikawa_5G62350 and AtCg00510 and AtCg00630 and AtCg01060. KEGG R09542; MetaNetX MNXR112961.
- O2, oxygen + Reduced ferredoxin + 0.0101866 prot_G00054 + 0.0133628 prot_G00063 + 0.0144818 prot_G00197 + 0.00779213 prot_G00226 + 0.00905254 prot_G00259 + 0.0110078 prot_G00452 + 0.00900086 prot_G00552 + 0.00904034 prot_G00745 + 0.0137037 prot_G01172 + 0.0110085 prot_G01453 + 0.0496691 prot_G01590 + 0.0500043 prot_G01712 + 0.00296727 prot_P56768 + 0.00359532 prot_P56769 + 0.00648722 prot_P62090 => Oxidized ferredoxin + Superoxide in the chloroplast. Mehler reaction, oxygen reduction from PSI (EC 1.97.1.12), encoded by ATIshikawa_CG10540 and ATIshikawa_CG10660 and ATIshikawa_1G12090 and ATIshikawa_1G17260 and ATIshikawa_1G37180 and ATIshikawa_1G38110 and ATIshikawa_1G51060 and ATIshikawa_2G20310 and ATIshikawa_2G45920 and ATIshikawa_3G25250 and ATIshikawa_4G20040 and ATIshikawa_5G62350 and AtCg00510 and AtCg00630 and AtCg01060.
- Oxidized ferredoxin + Photon + Reduced plastocyanin + 0.0101866 prot_G00054 + 0.0133628 prot_G00063 + 0.0144818 prot_G00197 + 0.00779213 prot_G00226 + 0.00905254 prot_G00259 + 0.0110078 prot_G00452 + 0.00900086 prot_G00552 + 0.00904034 prot_G00745 + 0.0137037 prot_G01172 + 0.0110085 prot_G01453 + 0.0496691 prot_G01590 + 0.0500043 prot_G01712 + 0.00296727 prot_P56768 + 0.00359532 prot_P56769 + 0.00648722 prot_P62090 => Reduced ferredoxin + Oxidized plastocyanin in the chloroplast. photosystem I (EC 1.97.1.12), encoded by ATIshikawa_CG10540 and ATIshikawa_CG10660 and ATIshikawa_1G12090 and ATIshikawa_1G17260 and ATIshikawa_1G37180 and ATIshikawa_1G38110 and ATIshikawa_1G51060 and ATIshikawa_2G20310 and ATIshikawa_2G45920 and ATIshikawa_3G25250 and ATIshikawa_4G20040 and ATIshikawa_5G62350 and AtCg00510 and AtCg00630 and AtCg01060. KEGG R09542; MetaNetX MNXR112961.
- O2, oxygen + Reduced ferredoxin + 0.0101866 prot_G00054 + 0.0133628 prot_G00063 + 0.0144818 prot_G00197 + 0.00779213 prot_G00226 + 0.00905254 prot_G00259 + 0.0110078 prot_G00452 + 0.00900086 prot_G00552 + 0.00904034 prot_G00745 + 0.0137037 prot_G01172 + 0.0110085 prot_G01453 + 0.0500043 prot_G01563 + 0.0496691 prot_G01710 + 0.00296727 prot_P56768 + 0.00359532 prot_P56769 + 0.00648722 prot_P62090 => Oxidized ferredoxin + Superoxide in the chloroplast. Mehler reaction, oxygen reduction from PSI (EC 1.97.1.12), encoded by ATIshikawa_CG10530 and ATIshikawa_CG10670 and ATIshikawa_1G12090 and ATIshikawa_1G17260 and ATIshikawa_1G37180 and ATIshikawa_1G38110 and ATIshikawa_1G51060 and ATIshikawa_2G20310 and ATIshikawa_2G45920 and ATIshikawa_3G25250 and ATIshikawa_4G20040 and ATIshikawa_5G62350 and AtCg00510 and AtCg00630 and AtCg01060.
- Oxidized ferredoxin + Photon + Reduced plastocyanin + 0.0101866 prot_G00054 + 0.0133628 prot_G00063 + 0.0144818 prot_G00197 + 0.00779213 prot_G00226 + 0.00905254 prot_G00259 + 0.0110078 prot_G00452 + 0.00900086 prot_G00552 + 0.00904034 prot_G00745 + 0.0137037 prot_G01172 + 0.0110085 prot_G01453 + 0.0500043 prot_G01563 + 0.0496691 prot_G01710 + 0.00296727 prot_P56768 + 0.00359532 prot_P56769 + 0.00648722 prot_P62090 => Reduced ferredoxin + Oxidized plastocyanin in the chloroplast. photosystem I (EC 1.97.1.12), encoded by ATIshikawa_CG10530 and ATIshikawa_CG10670 and ATIshikawa_1G12090 and ATIshikawa_1G17260 and ATIshikawa_1G37180 and ATIshikawa_1G38110 and ATIshikawa_1G51060 and ATIshikawa_2G20310 and ATIshikawa_2G45920 and ATIshikawa_3G25250 and ATIshikawa_4G20040 and ATIshikawa_5G62350 and AtCg00510 and AtCg00630 and AtCg01060. KEGG R09542; MetaNetX MNXR112961.
- O2, oxygen + Reduced ferredoxin + 0.0101866 prot_G00054 + 0.0133628 prot_G00063 + 0.0144818 prot_G00197 + 0.00779213 prot_G00226 + 0.00905254 prot_G00259 + 0.0110078 prot_G00452 + 0.00900086 prot_G00552 + 0.00904034 prot_G00745 + 0.0137037 prot_G01172 + 0.0110085 prot_G01453 + 0.0965432 prot_G01565 + 0.0500043 prot_G01637 + 0.00296727 prot_P56768 + 0.00359532 prot_P56769 + 0.00648722 prot_P62090 => Oxidized ferredoxin + Superoxide in the chloroplast. Mehler reaction, oxygen reduction from PSI (EC 1.97.1.12), encoded by ATIshikawa_CG10320 and ATIshikawa_CG10820 and ATIshikawa_1G12090 and ATIshikawa_1G17260 and ATIshikawa_1G37180 and ATIshikawa_1G38110 and ATIshikawa_1G51060 and ATIshikawa_2G20310 and ATIshikawa_2G45920 and ATIshikawa_3G25250 and ATIshikawa_4G20040 and ATIshikawa_5G62350 and AtCg00510 and AtCg00630 and AtCg01060.
- Oxidized ferredoxin + Photon + Reduced plastocyanin + 0.0101866 prot_G00054 + 0.0133628 prot_G00063 + 0.0144818 prot_G00197 + 0.00779213 prot_G00226 + 0.00905254 prot_G00259 + 0.0110078 prot_G00452 + 0.00900086 prot_G00552 + 0.00904034 prot_G00745 + 0.0137037 prot_G01172 + 0.0110085 prot_G01453 + 0.0965432 prot_G01565 + 0.0500043 prot_G01637 + 0.00296727 prot_P56768 + 0.00359532 prot_P56769 + 0.00648722 prot_P62090 => Reduced ferredoxin + Oxidized plastocyanin in the chloroplast. photosystem I (EC 1.97.1.12), encoded by ATIshikawa_CG10320 and ATIshikawa_CG10820 and ATIshikawa_1G12090 and ATIshikawa_1G17260 and ATIshikawa_1G37180 and ATIshikawa_1G38110 and ATIshikawa_1G51060 and ATIshikawa_2G20310 and ATIshikawa_2G45920 and ATIshikawa_3G25250 and ATIshikawa_4G20040 and ATIshikawa_5G62350 and AtCg00510 and AtCg00630 and AtCg01060. KEGG R09542; MetaNetX MNXR112961.
- O2, oxygen + Reduced ferredoxin + 0.0101866 prot_G00054 + 0.0133628 prot_G00063 + 0.0144818 prot_G00197 + 0.00779213 prot_G00226 + 0.00905254 prot_G00259 + 0.0110078 prot_G00452 + 0.00900086 prot_G00552 + 0.00904034 prot_G00745 + 0.0137037 prot_G01172 + 0.0110085 prot_G01453 + 0.0500043 prot_G01560 + 0.0496691 prot_G01590 + 0.00296727 prot_P56768 + 0.00359532 prot_P56769 + 0.00648722 prot_P62090 => Oxidized ferredoxin + Superoxide in the chloroplast. Mehler reaction, oxygen reduction from PSI (EC 1.97.1.12), encoded by ATIshikawa_CG10470 and ATIshikawa_CG10660 and ATIshikawa_1G12090 and ATIshikawa_1G17260 and ATIshikawa_1G37180 and ATIshikawa_1G38110 and ATIshikawa_1G51060 and ATIshikawa_2G20310 and ATIshikawa_2G45920 and ATIshikawa_3G25250 and ATIshikawa_4G20040 and ATIshikawa_5G62350 and AtCg00510 and AtCg00630 and AtCg01060.
- Oxidized ferredoxin + Photon + Reduced plastocyanin + 0.0101866 prot_G00054 + 0.0133628 prot_G00063 + 0.0144818 prot_G00197 + 0.00779213 prot_G00226 + 0.00905254 prot_G00259 + 0.0110078 prot_G00452 + 0.00900086 prot_G00552 + 0.00904034 prot_G00745 + 0.0137037 prot_G01172 + 0.0110085 prot_G01453 + 0.0500043 prot_G01560 + 0.0496691 prot_G01590 + 0.00296727 prot_P56768 + 0.00359532 prot_P56769 + 0.00648722 prot_P62090 => Reduced ferredoxin + Oxidized plastocyanin in the chloroplast. photosystem I (EC 1.97.1.12), encoded by ATIshikawa_CG10470 and ATIshikawa_CG10660 and ATIshikawa_1G12090 and ATIshikawa_1G17260 and ATIshikawa_1G37180 and ATIshikawa_1G38110 and ATIshikawa_1G51060 and ATIshikawa_2G20310 and ATIshikawa_2G45920 and ATIshikawa_3G25250 and ATIshikawa_4G20040 and ATIshikawa_5G62350 and AtCg00510 and AtCg00630 and AtCg01060. KEGG R09542; MetaNetX MNXR112961.
- O2, oxygen + Reduced ferredoxin + 0.0101866 prot_G00054 + 0.0133628 prot_G00063 + 0.0144818 prot_G00197 + 0.00779213 prot_G00226 + 0.00905254 prot_G00259 + 0.0110078 prot_G00452 + 0.00900086 prot_G00552 + 0.00904034 prot_G00745 + 0.0137037 prot_G01172 + 0.0110085 prot_G01453 + 0.0500043 prot_G01563 + 0.0425739 prot_G01584 + 0.00296727 prot_P56768 + 0.00359532 prot_P56769 + 0.00648722 prot_P62090 => Oxidized ferredoxin + Superoxide in the chloroplast. Mehler reaction, oxygen reduction from PSI (EC 1.97.1.12), encoded by ATIshikawa_CG10460 and ATIshikawa_CG10670 and ATIshikawa_1G12090 and ATIshikawa_1G17260 and ATIshikawa_1G37180 and ATIshikawa_1G38110 and ATIshikawa_1G51060 and ATIshikawa_2G20310 and ATIshikawa_2G45920 and ATIshikawa_3G25250 and ATIshikawa_4G20040 and ATIshikawa_5G62350 and AtCg00510 and AtCg00630 and AtCg01060.
- Oxidized ferredoxin + Photon + Reduced plastocyanin + 0.0101866 prot_G00054 + 0.0133628 prot_G00063 + 0.0144818 prot_G00197 + 0.00779213 prot_G00226 + 0.00905254 prot_G00259 + 0.0110078 prot_G00452 + 0.00900086 prot_G00552 + 0.00904034 prot_G00745 + 0.0137037 prot_G01172 + 0.0110085 prot_G01453 + 0.0500043 prot_G01563 + 0.0425739 prot_G01584 + 0.00296727 prot_P56768 + 0.00359532 prot_P56769 + 0.00648722 prot_P62090 => Reduced ferredoxin + Oxidized plastocyanin in the chloroplast. photosystem I (EC 1.97.1.12), encoded by ATIshikawa_CG10460 and ATIshikawa_CG10670 and ATIshikawa_1G12090 and ATIshikawa_1G17260 and ATIshikawa_1G37180 and ATIshikawa_1G38110 and ATIshikawa_1G51060 and ATIshikawa_2G20310 and ATIshikawa_2G45920 and ATIshikawa_3G25250 and ATIshikawa_4G20040 and ATIshikawa_5G62350 and AtCg00510 and AtCg00630 and AtCg01060. KEGG R09542; MetaNetX MNXR112961.
- O2, oxygen + Reduced ferredoxin + 0.0101866 prot_G00054 + 0.0133628 prot_G00063 + 0.0144818 prot_G00197 + 0.00779213 prot_G00226 + 0.00905254 prot_G00259 + 0.0110078 prot_G00452 + 0.00900086 prot_G00552 + 0.00904034 prot_G00745 + 0.0137037 prot_G01172 + 0.0110085 prot_G01453 + 0.0965432 prot_G01565 + 0.0496691 prot_G01585 + 0.00296727 prot_P56768 + 0.00359532 prot_P56769 + 0.00648722 prot_P62090 => Oxidized ferredoxin + Superoxide in the chloroplast. Mehler reaction, oxygen reduction from PSI (EC 1.97.1.12), encoded by ATIshikawa_CG10320 and ATIshikawa_CG10810 and ATIshikawa_1G12090 and ATIshikawa_1G17260 and ATIshikawa_1G37180 and ATIshikawa_1G38110 and ATIshikawa_1G51060 and ATIshikawa_2G20310 and ATIshikawa_2G45920 and ATIshikawa_3G25250 and ATIshikawa_4G20040 and ATIshikawa_5G62350 and AtCg00510 and AtCg00630 and AtCg01060.
- Oxidized ferredoxin + Photon + Reduced plastocyanin + 0.0101866 prot_G00054 + 0.0133628 prot_G00063 + 0.0144818 prot_G00197 + 0.00779213 prot_G00226 + 0.00905254 prot_G00259 + 0.0110078 prot_G00452 + 0.00900086 prot_G00552 + 0.00904034 prot_G00745 + 0.0137037 prot_G01172 + 0.0110085 prot_G01453 + 0.0965432 prot_G01565 + 0.0496691 prot_G01585 + 0.00296727 prot_P56768 + 0.00359532 prot_P56769 + 0.00648722 prot_P62090 => Reduced ferredoxin + Oxidized plastocyanin in the chloroplast. photosystem I (EC 1.97.1.12), encoded by ATIshikawa_CG10320 and ATIshikawa_CG10810 and ATIshikawa_1G12090 and ATIshikawa_1G17260 and ATIshikawa_1G37180 and ATIshikawa_1G38110 and ATIshikawa_1G51060 and ATIshikawa_2G20310 and ATIshikawa_2G45920 and ATIshikawa_3G25250 and ATIshikawa_4G20040 and ATIshikawa_5G62350 and AtCg00510 and AtCg00630 and AtCg01060. KEGG R09542; MetaNetX MNXR112961.
- O2, oxygen + Reduced ferredoxin + 0.0101866 prot_G00054 + 0.0133628 prot_G00063 + 0.0144818 prot_G00197 + 0.00779213 prot_G00226 + 0.00905254 prot_G00259 + 0.0110078 prot_G00452 + 0.00900086 prot_G00552 + 0.00904034 prot_G00745 + 0.0137037 prot_G01172 + 0.0110085 prot_G01453 + 0.0496691 prot_G01710 + 0.0500043 prot_G01712 + 0.00296727 prot_P56768 + 0.00359532 prot_P56769 + 0.00648722 prot_P62090 => Oxidized ferredoxin + Superoxide in the chloroplast. Mehler reaction, oxygen reduction from PSI (EC 1.97.1.12), encoded by ATIshikawa_CG10530 and ATIshikawa_CG10540 and ATIshikawa_1G12090 and ATIshikawa_1G17260 and ATIshikawa_1G37180 and ATIshikawa_1G38110 and ATIshikawa_1G51060 and ATIshikawa_2G20310 and ATIshikawa_2G45920 and ATIshikawa_3G25250 and ATIshikawa_4G20040 and ATIshikawa_5G62350 and AtCg00510 and AtCg00630 and AtCg01060.
- Oxidized ferredoxin + Photon + Reduced plastocyanin + 0.0101866 prot_G00054 + 0.0133628 prot_G00063 + 0.0144818 prot_G00197 + 0.00779213 prot_G00226 + 0.00905254 prot_G00259 + 0.0110078 prot_G00452 + 0.00900086 prot_G00552 + 0.00904034 prot_G00745 + 0.0137037 prot_G01172 + 0.0110085 prot_G01453 + 0.0496691 prot_G01710 + 0.0500043 prot_G01712 + 0.00296727 prot_P56768 + 0.00359532 prot_P56769 + 0.00648722 prot_P62090 => Reduced ferredoxin + Oxidized plastocyanin in the chloroplast. photosystem I (EC 1.97.1.12), encoded by ATIshikawa_CG10530 and ATIshikawa_CG10540 and ATIshikawa_1G12090 and ATIshikawa_1G17260 and ATIshikawa_1G37180 and ATIshikawa_1G38110 and ATIshikawa_1G51060 and ATIshikawa_2G20310 and ATIshikawa_2G45920 and ATIshikawa_3G25250 and ATIshikawa_4G20040 and ATIshikawa_5G62350 and AtCg00510 and AtCg00630 and AtCg01060. KEGG R09542; MetaNetX MNXR112961.
- O2, oxygen + Reduced ferredoxin + 0.0101866 prot_G00054 + 0.0133628 prot_G00063 + 0.0144818 prot_G00197 + 0.00779213 prot_G00226 + 0.00905254 prot_G00259 + 0.0110078 prot_G00452 + 0.00900086 prot_G00552 + 0.00904034 prot_G00745 + 0.0137037 prot_G01172 + 0.0110085 prot_G01453 + 0.0500043 prot_G01560 + 0.0496691 prot_G01710 + 0.00296727 prot_P56768 + 0.00359532 prot_P56769 + 0.00648722 prot_P62090 => Oxidized ferredoxin + Superoxide in the chloroplast. Mehler reaction, oxygen reduction from PSI (EC 1.97.1.12), encoded by ATIshikawa_CG10470 and ATIshikawa_CG10530 and ATIshikawa_1G12090 and ATIshikawa_1G17260 and ATIshikawa_1G37180 and ATIshikawa_1G38110 and ATIshikawa_1G51060 and ATIshikawa_2G20310 and ATIshikawa_2G45920 and ATIshikawa_3G25250 and ATIshikawa_4G20040 and ATIshikawa_5G62350 and AtCg00510 and AtCg00630 and AtCg01060.
- Oxidized ferredoxin + Photon + Reduced plastocyanin + 0.0101866 prot_G00054 + 0.0133628 prot_G00063 + 0.0144818 prot_G00197 + 0.00779213 prot_G00226 + 0.00905254 prot_G00259 + 0.0110078 prot_G00452 + 0.00900086 prot_G00552 + 0.00904034 prot_G00745 + 0.0137037 prot_G01172 + 0.0110085 prot_G01453 + 0.0500043 prot_G01560 + 0.0496691 prot_G01710 + 0.00296727 prot_P56768 + 0.00359532 prot_P56769 + 0.00648722 prot_P62090 => Reduced ferredoxin + Oxidized plastocyanin in the chloroplast. photosystem I (EC 1.97.1.12), encoded by ATIshikawa_CG10470 and ATIshikawa_CG10530 and ATIshikawa_1G12090 and ATIshikawa_1G17260 and ATIshikawa_1G37180 and ATIshikawa_1G38110 and ATIshikawa_1G51060 and ATIshikawa_2G20310 and ATIshikawa_2G45920 and ATIshikawa_3G25250 and ATIshikawa_4G20040 and ATIshikawa_5G62350 and AtCg00510 and AtCg00630 and AtCg01060. KEGG R09542; MetaNetX MNXR112961.
- O2, oxygen + Reduced ferredoxin + 0.0101866 prot_G00054 + 0.0144818 prot_G00197 + 0.00779213 prot_G00226 + 0.00905254 prot_G00259 + 0.0110078 prot_G00452 + 0.00904034 prot_G00745 + 0.00885587 prot_G01035 + 0.01352 prot_G01166 + 0.0137037 prot_G01172 + 0.0110085 prot_G01453 + 0.0965432 prot_G01565 + 0.0496691 prot_G01585 + 0.00296727 prot_P56768 + 0.00359532 prot_P56769 + 0.00648722 prot_P62090 => Oxidized ferredoxin + Superoxide in the chloroplast. Mehler reaction, oxygen reduction from PSI (EC 1.97.1.12), encoded by ATIshikawa_CG10320 and ATIshikawa_CG10810 and ATIshikawa_1G17260 and ATIshikawa_1G37180 and ATIshikawa_1G38110 and ATIshikawa_1G51060 and ATIshikawa_2G45920 and ATIshikawa_3G25250 and ATIshikawa_4G13100 and ATIshikawa_4G20040 and ATIshikawa_4G36410 and ATIshikawa_5G62350 and AtCg00510 and AtCg00630 and AtCg01060.
- Oxidized ferredoxin + Photon + Reduced plastocyanin + 0.0101866 prot_G00054 + 0.0144818 prot_G00197 + 0.00779213 prot_G00226 + 0.00905254 prot_G00259 + 0.0110078 prot_G00452 + 0.00904034 prot_G00745 + 0.00885587 prot_G01035 + 0.01352 prot_G01166 + 0.0137037 prot_G01172 + 0.0110085 prot_G01453 + 0.0965432 prot_G01565 + 0.0496691 prot_G01585 + 0.00296727 prot_P56768 + 0.00359532 prot_P56769 + 0.00648722 prot_P62090 => Reduced ferredoxin + Oxidized plastocyanin in the chloroplast. photosystem I (EC 1.97.1.12), encoded by ATIshikawa_CG10320 and ATIshikawa_CG10810 and ATIshikawa_1G17260 and ATIshikawa_1G37180 and ATIshikawa_1G38110 and ATIshikawa_1G51060 and ATIshikawa_2G45920 and ATIshikawa_3G25250 and ATIshikawa_4G13100 and ATIshikawa_4G20040 and ATIshikawa_4G36410 and ATIshikawa_5G62350 and AtCg00510 and AtCg00630 and AtCg01060. KEGG R09542; MetaNetX MNXR112961.
- O2, oxygen + Reduced ferredoxin + 0.0101866 prot_G00054 + 0.0133628 prot_G00063 + 0.0144818 prot_G00197 + 0.00779213 prot_G00226 + 0.00905254 prot_G00259 + 0.0110078 prot_G00452 + 0.00900086 prot_G00552 + 0.00904034 prot_G00745 + 0.0137037 prot_G01172 + 0.0110085 prot_G01453 + 0.0425739 prot_G01584 + 0.0500043 prot_G01712 + 0.00296727 prot_P56768 + 0.00359532 prot_P56769 + 0.00648722 prot_P62090 => Oxidized ferredoxin + Superoxide in the chloroplast. Mehler reaction, oxygen reduction from PSI (EC 1.97.1.12), encoded by ATIshikawa_CG10460 and ATIshikawa_CG10540 and ATIshikawa_1G12090 and ATIshikawa_1G17260 and ATIshikawa_1G37180 and ATIshikawa_1G38110 and ATIshikawa_1G51060 and ATIshikawa_2G20310 and ATIshikawa_2G45920 and ATIshikawa_3G25250 and ATIshikawa_4G20040 and ATIshikawa_5G62350 and AtCg00510 and AtCg00630 and AtCg01060.
- Oxidized ferredoxin + Photon + Reduced plastocyanin + 0.0101866 prot_G00054 + 0.0133628 prot_G00063 + 0.0144818 prot_G00197 + 0.00779213 prot_G00226 + 0.00905254 prot_G00259 + 0.0110078 prot_G00452 + 0.00900086 prot_G00552 + 0.00904034 prot_G00745 + 0.0137037 prot_G01172 + 0.0110085 prot_G01453 + 0.0425739 prot_G01584 + 0.0500043 prot_G01712 + 0.00296727 prot_P56768 + 0.00359532 prot_P56769 + 0.00648722 prot_P62090 => Reduced ferredoxin + Oxidized plastocyanin in the chloroplast. photosystem I (EC 1.97.1.12), encoded by ATIshikawa_CG10460 and ATIshikawa_CG10540 and ATIshikawa_1G12090 and ATIshikawa_1G17260 and ATIshikawa_1G37180 and ATIshikawa_1G38110 and ATIshikawa_1G51060 and ATIshikawa_2G20310 and ATIshikawa_2G45920 and ATIshikawa_3G25250 and ATIshikawa_4G20040 and ATIshikawa_5G62350 and AtCg00510 and AtCg00630 and AtCg01060. KEGG R09542; MetaNetX MNXR112961.
- O2, oxygen + Reduced ferredoxin + 0.0101866 prot_G00054 + 0.0133628 prot_G00063 + 0.0144818 prot_G00197 + 0.00779213 prot_G00226 + 0.00905254 prot_G00259 + 0.0110078 prot_G00452 + 0.00900086 prot_G00552 + 0.00904034 prot_G00745 + 0.0137037 prot_G01172 + 0.0110085 prot_G01453 + 0.0500043 prot_G01563 + 0.0965432 prot_G01565 + 0.00296727 prot_P56768 + 0.00359532 prot_P56769 + 0.00648722 prot_P62090 => Oxidized ferredoxin + Superoxide in the chloroplast. Mehler reaction, oxygen reduction from PSI (EC 1.97.1.12), encoded by ATIshikawa_CG10320 and ATIshikawa_CG10670 and ATIshikawa_1G12090 and ATIshikawa_1G17260 and ATIshikawa_1G37180 and ATIshikawa_1G38110 and ATIshikawa_1G51060 and ATIshikawa_2G20310 and ATIshikawa_2G45920 and ATIshikawa_3G25250 and ATIshikawa_4G20040 and ATIshikawa_5G62350 and AtCg00510 and AtCg00630 and AtCg01060.
- Oxidized ferredoxin + Photon + Reduced plastocyanin + 0.0101866 prot_G00054 + 0.0133628 prot_G00063 + 0.0144818 prot_G00197 + 0.00779213 prot_G00226 + 0.00905254 prot_G00259 + 0.0110078 prot_G00452 + 0.00900086 prot_G00552 + 0.00904034 prot_G00745 + 0.0137037 prot_G01172 + 0.0110085 prot_G01453 + 0.0500043 prot_G01563 + 0.0965432 prot_G01565 + 0.00296727 prot_P56768 + 0.00359532 prot_P56769 + 0.00648722 prot_P62090 => Reduced ferredoxin + Oxidized plastocyanin in the chloroplast. photosystem I (EC 1.97.1.12), encoded by ATIshikawa_CG10320 and ATIshikawa_CG10670 and ATIshikawa_1G12090 and ATIshikawa_1G17260 and ATIshikawa_1G37180 and ATIshikawa_1G38110 and ATIshikawa_1G51060 and ATIshikawa_2G20310 and ATIshikawa_2G45920 and ATIshikawa_3G25250 and ATIshikawa_4G20040 and ATIshikawa_5G62350 and AtCg00510 and AtCg00630 and AtCg01060. KEGG R09542; MetaNetX MNXR112961.
- O2, oxygen + Reduced ferredoxin + 0.0101866 prot_G00054 + 0.0133628 prot_G00063 + 0.0144818 prot_G00197 + 0.00779213 prot_G00226 + 0.00905254 prot_G00259 + 0.0110078 prot_G00452 + 0.00900086 prot_G00552 + 0.00904034 prot_G00745 + 0.0137037 prot_G01172 + 0.0110085 prot_G01453 + 0.0965432 prot_G01565 + 0.0496691 prot_G01590 + 0.00296727 prot_P56768 + 0.00359532 prot_P56769 + 0.00648722 prot_P62090 => Oxidized ferredoxin + Superoxide in the chloroplast. Mehler reaction, oxygen reduction from PSI (EC 1.97.1.12), encoded by ATIshikawa_CG10320 and ATIshikawa_CG10660 and ATIshikawa_1G12090 and ATIshikawa_1G17260 and ATIshikawa_1G37180 and ATIshikawa_1G38110 and ATIshikawa_1G51060 and ATIshikawa_2G20310 and ATIshikawa_2G45920 and ATIshikawa_3G25250 and ATIshikawa_4G20040 and ATIshikawa_5G62350 and AtCg00510 and AtCg00630 and AtCg01060.
- Oxidized ferredoxin + Photon + Reduced plastocyanin + 0.0101866 prot_G00054 + 0.0133628 prot_G00063 + 0.0144818 prot_G00197 + 0.00779213 prot_G00226 + 0.00905254 prot_G00259 + 0.0110078 prot_G00452 + 0.00900086 prot_G00552 + 0.00904034 prot_G00745 + 0.0137037 prot_G01172 + 0.0110085 prot_G01453 + 0.0965432 prot_G01565 + 0.0496691 prot_G01590 + 0.00296727 prot_P56768 + 0.00359532 prot_P56769 + 0.00648722 prot_P62090 => Reduced ferredoxin + Oxidized plastocyanin in the chloroplast. photosystem I (EC 1.97.1.12), encoded by ATIshikawa_CG10320 and ATIshikawa_CG10660 and ATIshikawa_1G12090 and ATIshikawa_1G17260 and ATIshikawa_1G37180 and ATIshikawa_1G38110 and ATIshikawa_1G51060 and ATIshikawa_2G20310 and ATIshikawa_2G45920 and ATIshikawa_3G25250 and ATIshikawa_4G20040 and ATIshikawa_5G62350 and AtCg00510 and AtCg00630 and AtCg01060. KEGG R09542; MetaNetX MNXR112961.
- O2, oxygen + Reduced ferredoxin + 0.0101866 prot_G00054 + 0.0133628 prot_G00063 + 0.0144818 prot_G00197 + 0.00779213 prot_G00226 + 0.00905254 prot_G00259 + 0.0110078 prot_G00452 + 0.00900086 prot_G00552 + 0.00904034 prot_G00745 + 0.0137037 prot_G01172 + 0.0110085 prot_G01453 + 0.0500043 prot_G01560 + 0.0425739 prot_G01584 + 0.00296727 prot_P56768 + 0.00359532 prot_P56769 + 0.00648722 prot_P62090 => Oxidized ferredoxin + Superoxide in the chloroplast. Mehler reaction, oxygen reduction from PSI (EC 1.97.1.12), encoded by ATIshikawa_CG10460 and ATIshikawa_CG10470 and ATIshikawa_1G12090 and ATIshikawa_1G17260 and ATIshikawa_1G37180 and ATIshikawa_1G38110 and ATIshikawa_1G51060 and ATIshikawa_2G20310 and ATIshikawa_2G45920 and ATIshikawa_3G25250 and ATIshikawa_4G20040 and ATIshikawa_5G62350 and AtCg00510 and AtCg00630 and AtCg01060.
- Oxidized ferredoxin + Photon + Reduced plastocyanin + 0.0101866 prot_G00054 + 0.0133628 prot_G00063 + 0.0144818 prot_G00197 + 0.00779213 prot_G00226 + 0.00905254 prot_G00259 + 0.0110078 prot_G00452 + 0.00900086 prot_G00552 + 0.00904034 prot_G00745 + 0.0137037 prot_G01172 + 0.0110085 prot_G01453 + 0.0500043 prot_G01560 + 0.0425739 prot_G01584 + 0.00296727 prot_P56768 + 0.00359532 prot_P56769 + 0.00648722 prot_P62090 => Reduced ferredoxin + Oxidized plastocyanin in the chloroplast. photosystem I (EC 1.97.1.12), encoded by ATIshikawa_CG10460 and ATIshikawa_CG10470 and ATIshikawa_1G12090 and ATIshikawa_1G17260 and ATIshikawa_1G37180 and ATIshikawa_1G38110 and ATIshikawa_1G51060 and ATIshikawa_2G20310 and ATIshikawa_2G45920 and ATIshikawa_3G25250 and ATIshikawa_4G20040 and ATIshikawa_5G62350 and AtCg00510 and AtCg00630 and AtCg01060. KEGG R09542; MetaNetX MNXR112961.
- O2, oxygen + Reduced ferredoxin + 0.0101866 prot_G00054 + 0.0133628 prot_G00063 + 0.0144818 prot_G00197 + 0.00779213 prot_G00226 + 0.00905254 prot_G00259 + 0.0110078 prot_G00452 + 0.00900086 prot_G00552 + 0.00904034 prot_G00745 + 0.0137037 prot_G01172 + 0.0110085 prot_G01453 + 0.0965432 prot_G01565 + 0.0500043 prot_G01712 + 0.00296727 prot_P56768 + 0.00359532 prot_P56769 + 0.00648722 prot_P62090 => Oxidized ferredoxin + Superoxide in the chloroplast. Mehler reaction, oxygen reduction from PSI (EC 1.97.1.12), encoded by ATIshikawa_CG10320 and ATIshikawa_CG10540 and ATIshikawa_1G12090 and ATIshikawa_1G17260 and ATIshikawa_1G37180 and ATIshikawa_1G38110 and ATIshikawa_1G51060 and ATIshikawa_2G20310 and ATIshikawa_2G45920 and ATIshikawa_3G25250 and ATIshikawa_4G20040 and ATIshikawa_5G62350 and AtCg00510 and AtCg00630 and AtCg01060.
- Oxidized ferredoxin + Photon + Reduced plastocyanin + 0.0101866 prot_G00054 + 0.0133628 prot_G00063 + 0.0144818 prot_G00197 + 0.00779213 prot_G00226 + 0.00905254 prot_G00259 + 0.0110078 prot_G00452 + 0.00900086 prot_G00552 + 0.00904034 prot_G00745 + 0.0137037 prot_G01172 + 0.0110085 prot_G01453 + 0.0965432 prot_G01565 + 0.0500043 prot_G01712 + 0.00296727 prot_P56768 + 0.00359532 prot_P56769 + 0.00648722 prot_P62090 => Reduced ferredoxin + Oxidized plastocyanin in the chloroplast. photosystem I (EC 1.97.1.12), encoded by ATIshikawa_CG10320 and ATIshikawa_CG10540 and ATIshikawa_1G12090 and ATIshikawa_1G17260 and ATIshikawa_1G37180 and ATIshikawa_1G38110 and ATIshikawa_1G51060 and ATIshikawa_2G20310 and ATIshikawa_2G45920 and ATIshikawa_3G25250 and ATIshikawa_4G20040 and ATIshikawa_5G62350 and AtCg00510 and AtCg00630 and AtCg01060. KEGG R09542; MetaNetX MNXR112961.
- O2, oxygen + Reduced ferredoxin + 0.0101866 prot_G00054 + 0.0133628 prot_G00063 + 0.0144818 prot_G00197 + 0.00779213 prot_G00226 + 0.00905254 prot_G00259 + 0.0110078 prot_G00452 + 0.00900086 prot_G00552 + 0.00904034 prot_G00745 + 0.0137037 prot_G01172 + 0.0110085 prot_G01453 + 0.0965432 prot_G01565 + 0.0496691 prot_G01710 + 0.00296727 prot_P56768 + 0.00359532 prot_P56769 + 0.00648722 prot_P62090 => Oxidized ferredoxin + Superoxide in the chloroplast. Mehler reaction, oxygen reduction from PSI (EC 1.97.1.12), encoded by ATIshikawa_CG10320 and ATIshikawa_CG10530 and ATIshikawa_1G12090 and ATIshikawa_1G17260 and ATIshikawa_1G37180 and ATIshikawa_1G38110 and ATIshikawa_1G51060 and ATIshikawa_2G20310 and ATIshikawa_2G45920 and ATIshikawa_3G25250 and ATIshikawa_4G20040 and ATIshikawa_5G62350 and AtCg00510 and AtCg00630 and AtCg01060.
- Oxidized ferredoxin + Photon + Reduced plastocyanin + 0.0101866 prot_G00054 + 0.0133628 prot_G00063 + 0.0144818 prot_G00197 + 0.00779213 prot_G00226 + 0.00905254 prot_G00259 + 0.0110078 prot_G00452 + 0.00900086 prot_G00552 + 0.00904034 prot_G00745 + 0.0137037 prot_G01172 + 0.0110085 prot_G01453 + 0.0965432 prot_G01565 + 0.0496691 prot_G01710 + 0.00296727 prot_P56768 + 0.00359532 prot_P56769 + 0.00648722 prot_P62090 => Reduced ferredoxin + Oxidized plastocyanin in the chloroplast. photosystem I (EC 1.97.1.12), encoded by ATIshikawa_CG10320 and ATIshikawa_CG10530 and ATIshikawa_1G12090 and ATIshikawa_1G17260 and ATIshikawa_1G37180 and ATIshikawa_1G38110 and ATIshikawa_1G51060 and ATIshikawa_2G20310 and ATIshikawa_2G45920 and ATIshikawa_3G25250 and ATIshikawa_4G20040 and ATIshikawa_5G62350 and AtCg00510 and AtCg00630 and AtCg01060. KEGG R09542; MetaNetX MNXR112961.
- O2, oxygen + Reduced ferredoxin + 0.0101866 prot_G00054 + 0.0133628 prot_G00063 + 0.0144818 prot_G00197 + 0.00779213 prot_G00226 + 0.00905254 prot_G00259 + 0.0110078 prot_G00452 + 0.00900086 prot_G00552 + 0.00904034 prot_G00745 + 0.0137037 prot_G01172 + 0.0110085 prot_G01453 + 0.0500043 prot_G01560 + 0.0965432 prot_G01565 + 0.00296727 prot_P56768 + 0.00359532 prot_P56769 + 0.00648722 prot_P62090 => Oxidized ferredoxin + Superoxide in the chloroplast. Mehler reaction, oxygen reduction from PSI (EC 1.97.1.12), encoded by ATIshikawa_CG10320 and ATIshikawa_CG10470 and ATIshikawa_1G12090 and ATIshikawa_1G17260 and ATIshikawa_1G37180 and ATIshikawa_1G38110 and ATIshikawa_1G51060 and ATIshikawa_2G20310 and ATIshikawa_2G45920 and ATIshikawa_3G25250 and ATIshikawa_4G20040 and ATIshikawa_5G62350 and AtCg00510 and AtCg00630 and AtCg01060.
- Oxidized ferredoxin + Photon + Reduced plastocyanin + 0.0101866 prot_G00054 + 0.0133628 prot_G00063 + 0.0144818 prot_G00197 + 0.00779213 prot_G00226 + 0.00905254 prot_G00259 + 0.0110078 prot_G00452 + 0.00900086 prot_G00552 + 0.00904034 prot_G00745 + 0.0137037 prot_G01172 + 0.0110085 prot_G01453 + 0.0500043 prot_G01560 + 0.0965432 prot_G01565 + 0.00296727 prot_P56768 + 0.00359532 prot_P56769 + 0.00648722 prot_P62090 => Reduced ferredoxin + Oxidized plastocyanin in the chloroplast. photosystem I (EC 1.97.1.12), encoded by ATIshikawa_CG10320 and ATIshikawa_CG10470 and ATIshikawa_1G12090 and ATIshikawa_1G17260 and ATIshikawa_1G37180 and ATIshikawa_1G38110 and ATIshikawa_1G51060 and ATIshikawa_2G20310 and ATIshikawa_2G45920 and ATIshikawa_3G25250 and ATIshikawa_4G20040 and ATIshikawa_5G62350 and AtCg00510 and AtCg00630 and AtCg01060. KEGG R09542; MetaNetX MNXR112961.
- O2, oxygen + Reduced ferredoxin + 0.0101866 prot_G00054 + 0.0133628 prot_G00063 + 0.0144818 prot_G00197 + 0.00779213 prot_G00226 + 0.00905254 prot_G00259 + 0.0110078 prot_G00452 + 0.00900086 prot_G00552 + 0.00904034 prot_G00745 + 0.0137037 prot_G01172 + 0.0110085 prot_G01453 + 0.0965432 prot_G01565 + 0.0425739 prot_G01584 + 0.00296727 prot_P56768 + 0.00359532 prot_P56769 + 0.00648722 prot_P62090 => Oxidized ferredoxin + Superoxide in the chloroplast. Mehler reaction, oxygen reduction from PSI (EC 1.97.1.12), encoded by ATIshikawa_CG10320 and ATIshikawa_CG10460 and ATIshikawa_1G12090 and ATIshikawa_1G17260 and ATIshikawa_1G37180 and ATIshikawa_1G38110 and ATIshikawa_1G51060 and ATIshikawa_2G20310 and ATIshikawa_2G45920 and ATIshikawa_3G25250 and ATIshikawa_4G20040 and ATIshikawa_5G62350 and AtCg00510 and AtCg00630 and AtCg01060.
- Oxidized ferredoxin + Photon + Reduced plastocyanin + 0.0101866 prot_G00054 + 0.0133628 prot_G00063 + 0.0144818 prot_G00197 + 0.00779213 prot_G00226 + 0.00905254 prot_G00259 + 0.0110078 prot_G00452 + 0.00900086 prot_G00552 + 0.00904034 prot_G00745 + 0.0137037 prot_G01172 + 0.0110085 prot_G01453 + 0.0965432 prot_G01565 + 0.0425739 prot_G01584 + 0.00296727 prot_P56768 + 0.00359532 prot_P56769 + 0.00648722 prot_P62090 => Reduced ferredoxin + Oxidized plastocyanin in the chloroplast. photosystem I (EC 1.97.1.12), encoded by ATIshikawa_CG10320 and ATIshikawa_CG10460 and ATIshikawa_1G12090 and ATIshikawa_1G17260 and ATIshikawa_1G37180 and ATIshikawa_1G38110 and ATIshikawa_1G51060 and ATIshikawa_2G20310 and ATIshikawa_2G45920 and ATIshikawa_3G25250 and ATIshikawa_4G20040 and ATIshikawa_5G62350 and AtCg00510 and AtCg00630 and AtCg01060. KEGG R09542; MetaNetX MNXR112961.